Chlorocyclohexane and chlorobenzene degradation in Clostridioides difficile
Subsystem of 1496.897 (emmamglass/PATHGENN), a genome-scale metabolic model of Clostridioides difficile. It holds 7 reactions and 4 genes.
The model file names no subsystems; reactions are grouped by the subsystem or pathway that their identifiers have in BiGG, VMH, KEGG or MetaCyc, so a group may be only a fragment of its pathway.
Gene identifiers with a prefix, such as cdf:CD630_17350, appear to be sequence matches in KEGG and can belong to other species.

1. Chloroacetic acid halidohydrolase, EC 3.8.1.2, 3.8.1.3
   H2O + Chloroacetic acid <=> Cl- + Glycolate + H+  (cytosol)
   Genes: cdf:CD630_17350

2. rxn03691, EC 5.5.1.1
   3-Chloro-cis,cis-muconate + H+ <=> Protoanemonin + CO2 + Cl-  (cytosol)
   Genes: psuu:Psuf_018500

3. Protoanemonin lactonohydrolase, EC 3.1.1.45
   Protoanemonin + H2O <=> cis-Acetylacrylate + H+  (cytosol)
   Genes: mgy:MGMSRv2__3679 or pla:Plav_2252

4. 4-carboxymethylenebut-2-en-4-olide lactonohydrolase, EC 3.1.1.45
   trans-4-Carboxymethylenebut-2-en-4-olide + H2O <=> Maleylacetate + H+  (cytosol)
   Genes: mgy:MGMSRv2__3679 or pla:Plav_2252

5. 4-Carboxymethylenebut-2-en-4-olide lactonohydrolase, EC 3.1.1.45
   4-Carboxymethylenebut-2-en-4-olide + H2O <=> H+ + Maleylacetate  (cytosol)
   Genes: mgy:MGMSRv2__3679 or pla:Plav_2252

6. 4-carboxymethylenebut-2-en-4-olide lactonohydrolase, EC 3.1.1.45
   2,5-Dichloro-carboxymethylenebut-2-en-4-olide + H2O => 2,5-Dichloro-4-oxohex-2-enedioate + H+  (cytosol)
   Genes: mgy:MGMSRv2__3679 or pla:Plav_2252

7. 2,3,5-trichlorodienelactone lactonohydrolase, EC 3.1.1.45
   2,3,5-Trichlorodienelactone + H2O => 2,3,5-Trichloromaleylacetate + H+  (cytosol)
   Genes: mgy:MGMSRv2__3679 or pla:Plav_2252